585538.3 (emmamglass/PATHGENN): Glutathione metabolism
Organism: Helicobacter pylori 83
9 reactions and 5 genes.
The model file names no subsystems; reactions are grouped by the subsystem or pathway that their identifiers have in BiGG, VMH, KEGG or MetaCyc, so a group may be only a fragment of its pathway.
Identifiers like hpx:HMPREF0462_1129 are KEGG genes, often of other species, which seem to stand in for this genome's matching genes.

1. (5-Glutamyl)-peptide:amino-acid 5-glutamyltransferase, EC 2.3.2.2
   R-S-Glutathione + H2O <=> R-S-Cysteinylglycine + L-Glutamate  (cytosol)
   Genes: hpx:HMPREF0462_1129

2. Glutathione Gamma-Glutamylaminopeptidase, EC 2.3.2.2, 3.4.19.13
   H2O + GSH <=> L-Glutamate + Cys-Gly  (cytosol)
   Genes: hpx:HMPREF0462_1129

3. Glutathione:L-Amino-Acid 5-Glutamyltransferase, EC 2.3.2.2
   L-Amino acid + GSH <=> (5-L-Glutamyl)-L-amino acid + Cys-Gly  (cytosol)
   Genes: hpx:HMPREF0462_1129

4. L-cysteinylglycine dipeptidase, EC 3.4.11.1, 3.4.11.2, 3.4.11.23
   H2O + Cys-Gly <=> Glycine + L-Cysteine  (cytosol)
   Genes: hpx:HMPREF0462_0846

5. Cytosol Aminopeptidase, EC 3.4.11.1, 3.4.11.2, 3.4.11.23
   H2O + R-S-Cysteinylglycine <=> R-S-Alanine + Glycine  (cytosol)
   Genes: hpx:HMPREF0462_0846

6. Isocitrate Dehydrogenase (Nadp+), EC 1.1.1.42
   NADP + Isocitrate => NADPH + CO2 + 2-Oxoglutarate  (cytosol)
   Genes: hpx:HMPREF0462_1375

7. S-adenosylmethioninamine:cadaverine 3-aminopropyltransferase, EC 2.5.1.16
   Cadaverine + S-Adenosylmethioninamine <=> Aminopropylcadaverine + H+ + 5-Methylthioadenosine  (cytosol)
   Genes: hpx:HMPREF0462_0574

8. gamma-L-Glutamyl-L-cysteinyl-glycine:spermidine ligase (ADP-forming), EC 6.3.1.8, 6.3.1.9
   Spermidine + ATP + GSH => Glutathionylspermidine + ADP + Phosphate + H+  (cytosol)
   Genes: gni:GNIT_0241

9. gamma-L-Glutamyl-L-cysteinyl-glycine:spermidine amidase, EC 3.5.1.-, 3.5.1.78
   H2O + Glutathionylspermidine <=> GSH + Spermidine  (cytosol)
   Genes: gni:GNIT_0241